Pathway: Porphyrin metabolism - Mycobacterium tuberculosis Erdman = ATCC 35801
KEGG pathway mtn00860
Organism: Mycobacterium tuberculosis Erdman = ATCC 35801 (Prokaryotes > Bacteria > Actinomycetota > Mycobacterium)
Projected from a reference pathway through KEGG orthologs, so not all of it need apply to this organism.
Class: Metabolism > Metabolism of cofactors and vitamins

Porphyrins are a group of chemical compounds with the backbone ring structure consisting of four linked pyrrole units. Metal complexes of porphyrins, as well as those of corrinoids with the one-carbon shorter ring structure, play important biological roles. They include iron-containing heme, magnesium-containing chlorophyll, nickel-containing coenzyme F430 and cobalt-containing cobamide (such as vitamin B12 coenzyme) as shown in this map.

## Cobalamin biosynthesis, cobyrinate a,c-diamide => cobalamin (module M00122, complete in this genome)
Step 1: Cob(II)yrinate a,c diamide => Adenosyl cobyrinate a,c diamide. 2 ATP + 2 Cob(II)yrinate a,c diamide + [Reduced NADPH---hemoprotein reductase] <=> 2 Triphosphate + 2 Adenosyl cobyrinate a,c diamide + [Oxidized NADPH---hemoprotein reductase] (R12184, EC 2.5.1.17). Catalysed by cob(I)alamin adenosyltransferase: ERDMAN_1467; cob(I)alamin adenosyltransferase: cobO (ERDMAN_3124).
Step 2: Adenosyl cobyrinate a,c diamide => Adenosyl cobyrinate hexaamide. Adenosyl cobyrinate a,c diamide + 4 L-Glutamine + 4 ATP + 4 H2O <=> Adenosyl cobyrinate hexaamide + 4 L-Glutamate + 4 Orthophosphate + 4 ADP (R05225, EC 6.3.5.10). Catalysed by adenosylcobyric acid synthase: cobQ1 (ERDMAN_0284).
Step 3: Adenosyl cobyrinate hexaamide => Adenosyl cobinamide. ATP + Adenosyl cobyrinate hexaamide + (R)-1-Aminopropan-2-ol <=> ADP + Orthophosphate + Adenosyl cobinamide (R07302, EC 6.3.1.10). Catalysed by adenosylcobinamide-phosphate synthase: cobD (ERDMAN_2459).
Step 4: Adenosyl cobinamide => Adenosyl cobinamide phosphate. Adenosyl cobinamide + ATP <=> Adenosyl cobinamide phosphate + ADP (R05221, EC 2.7.1.156). Catalysed by adenosylcobinamide kinase / adenosylcobinamide-phosphate guanylyltransferase: cobU (ERDMAN_0283). Alternatively: Adenosyl cobinamide + GTP <=> Adenosyl cobinamide phosphate + GDP (R06558, EC 2.7.1.156). Catalysed by adenosylcobinamide kinase / adenosylcobinamide-phosphate guanylyltransferase: cobU.
Alternative to steps 3-4: Adenosyl cobyrinate hexaamide => Adenosyl cobinamide phosphate. Adenosyl cobyrinate hexaamide + D-1-Aminopropan-2-ol O-phosphate + ATP <=> Adenosyl cobinamide phosphate + ADP + Orthophosphate (R06529, EC 6.3.1.10). Catalysed by adenosylcobinamide-phosphate synthase: cobD.
Step 5: Adenosyl cobinamide phosphate => Adenosine-GDP-cobinamide. Adenosyl cobinamide phosphate + GTP <=> Adenosine-GDP-cobinamide + Diphosphate (R05222, EC 2.7.7.62). Catalysed by adenosylcobinamide kinase / adenosylcobinamide-phosphate guanylyltransferase: cobU.
Step 6: New starting compound: Dimethylbenzimidazole => N1-(5-Phospho-alpha-D-ribosyl)-5,6-dimethylbenzimidazole. Nicotinate D-ribonucleotide + Dimethylbenzimidazole <=> Nicotinate + N1-(5-Phospho-alpha-D-ribosyl)-5,6-dimethylbenzimidazole + H+ (R04148, EC 2.4.2.21). Catalysed by nicotinate-nucleotide--dimethylbenzimidazole phosphoribosyltransferase: cobT (ERDMAN_2425).
Step 7: N1-(5-Phospho-alpha-D-ribosyl)-5,6-dimethylbenzimidazole => alpha-Ribazole. N1-(5-Phospho-alpha-D-ribosyl)-5,6-dimethylbenzimidazole + H2O <=> alpha-Ribazole + Orthophosphate (R04594, EC 3.1.3.73). Catalysed by ribonuclease H / adenosylcobalamin/alpha-ribazole phosphatase: ERDMAN_2449.
Step 8: Adenosine-GDP-cobinamide + alpha-Ribazole => Cobamide coenzyme. Cobamide coenzyme + GMP <=> Adenosine-GDP-cobinamide + alpha-Ribazole (R05223, EC 2.7.8.26). Catalysed by adenosylcobinamide-GDP ribazoletransferase: cobS (ERDMAN_2426).

## Heme biosynthesis, bacteria, glutamyl-tRNA => coproporphyrin III => heme (module M00926, complete in this genome)
Step 1: L-Glutamyl-tRNA(Glu) => (S)-4-Amino-5-oxopentanoate. L-Glutamyl-tRNA(Glu) + NADPH + H+ <=> (S)-4-Amino-5-oxopentanoate + tRNA(Glu) + NADP+ (R04109, EC 1.2.1.70). Catalysed by glutamyl-tRNA reductase: hemA (ERDMAN_0559).
Step 2: (S)-4-Amino-5-oxopentanoate => 5-Aminolevulinate. 5-Aminolevulinate <=> (S)-4-Amino-5-oxopentanoate (R02272, EC 5.4.3.8). Catalysed by glutamate-1-semialdehyde 2,1-aminomutase: hemL (ERDMAN_0575).
Step 3: 5-Aminolevulinate => Porphobilinogen. 2 5-Aminolevulinate <=> Porphobilinogen + 2 H2O (R00036, EC 4.2.1.24). Catalysed by porphobilinogen synthase: hemB (ERDMAN_0562).
Step 4: Porphobilinogen => Hydroxymethylbilane. 4 Porphobilinogen + H2O <=> Hydroxymethylbilane + 4 Ammonia (R00084, EC 2.5.1.61). Catalysed by hydroxymethylbilane synthase: hemC (ERDMAN_0560).
Step 5: Hydroxymethylbilane => Uroporphyrinogen III. Hydroxymethylbilane <=> Uroporphyrinogen III + H2O (R03165, EC 4.2.1.75). Catalysed by uroporphyrinogen-III synthase: ERDMAN_0288; uroporphyrinogen III methyltransferase / synthase: hemD (ERDMAN_0561).
Step 6: Uroporphyrinogen III => Coproporphyrinogen III. Uroporphyrinogen III <=> Coproporphyrinogen III + 4 CO2 (R03197, EC 4.1.1.37). Catalysed by uroporphyrinogen decarboxylase: hemE (ERDMAN_2940).
Step 7: Coproporphyrinogen III => Coproporphyrin III. Coproporphyrinogen III + 3 Oxygen <=> Coproporphyrin III + 3 Hydrogen peroxide (R04178, EC 1.3.3.15). Catalysed by protoporphyrinogen/coproporphyrinogen III oxidase: hemY (ERDMAN_2939).
Step 8: Coproporphyrin III => Fe-coproporphyrin III. Fe-coproporphyrin III + 2 H+ <=> Coproporphyrin III + Fe2+ (R11329, EC 4.99.1.9). Catalysed by protoporphyrin/coproporphyrin ferrochelatase: hemH (ERDMAN_1653).
Step 9: Fe-coproporphyrin III => Heme. Fe-coproporphyrin III + 2 Hydrogen peroxide <=> Heme + 2 CO2 + 4 H2O (R11522, EC 1.3.98.5). Catalysed by hydrogen peroxide-dependent heme synthase: ERDMAN_2938.

## Siroheme biosynthesis, glutamyl-tRNA => siroheme (module M00846, complete in this genome)
Step 1: L-Glutamyl-tRNA(Glu) => (S)-4-Amino-5-oxopentanoate. Reaction R04109 (hemA), as in step 1 of module M00926.
Step 2: (S)-4-Amino-5-oxopentanoate => 5-Aminolevulinate. Reaction R02272 (hemL), as in step 2 of module M00926.
Step 3: 5-Aminolevulinate => Porphobilinogen. Reaction R00036 (hemB), as in step 3 of module M00926.
Step 4: Porphobilinogen => Hydroxymethylbilane. Reaction R00084 (hemC), as in step 4 of module M00926.
Step 5: Hydroxymethylbilane => Uroporphyrinogen III. Reaction R03165 (ERDMAN_0288, hemD), as in step 5 of module M00926.
Step 6: Uroporphyrinogen III => Precorrin 2. 2 S-Adenosyl-L-methionine + Uroporphyrinogen III <=> 2 S-Adenosyl-L-homocysteine + Precorrin 2 (R03194, EC 2.1.1.107). Catalysed by uroporphyrin-III C-methyltransferase / precorrin-2 dehydrogenase / sirohydrochlorin ferrochelatase: cysG (ERDMAN_3122); uroporphyrinogen III methyltransferase / synthase: hemD.
Step 7: Precorrin 2 => Sirohydrochlorin. Precorrin 2 + NAD+ <=> Sirohydrochlorin + NADH + H+ (R03947, EC 1.3.1.76). Catalysed by uroporphyrin-III C-methyltransferase / precorrin-2 dehydrogenase / sirohydrochlorin ferrochelatase: cysG.
Step 8: Sirohydrochlorin => Siroheme. Siroheme + 2 H+ <=> Fe2+ + Sirohydrochlorin (R02864, EC 4.99.1.4). Catalysed by uroporphyrin-III C-methyltransferase / precorrin-2 dehydrogenase / sirohydrochlorin ferrochelatase: cysG.

## Cobalamin biosynthesis, aerobic, uroporphyrinogen III => precorrin 2 => cobyrinate a,c-diamide (module M00925, partly present)
Step 1: Uroporphyrinogen III => Precorrin 2. Reaction R03194 (cysG, hemD), as in step 6 of module M00846.
Step 2: Precorrin 2 => Precorrin 3A. S-Adenosyl-L-methionine + Precorrin 2 <=> S-Adenosyl-L-homocysteine + Precorrin 3A + H+ (R03948, EC 2.1.1.130). Catalysed by precorrin-2 C20-methyltransferase / precorrin-3B C17-methyltransferase: cobI (ERDMAN_2281).
Step 3: Precorrin 3A => Precorrin 3B. Precorrin 3A + Oxygen + NADH + H+ <=> Precorrin 3B + NAD+ + H2O (R05217, EC 1.14.13.83). Catalysed by precorrin-3B synthase: cobG (ERDMAN_2279).
Step 4: Precorrin 3B => Precorrin 4. S-Adenosyl-L-methionine + Precorrin 3B <=> S-Adenosyl-L-homocysteine + Precorrin 4 (R05180, EC 2.1.1.131). Catalysed by precorrin-2 C20-methyltransferase / precorrin-3B C17-methyltransferase: cobI.
Step 5: Precorrin 4 => Precorrin 5. S-Adenosyl-L-methionine + Precorrin 4 <=> S-Adenosyl-L-homocysteine + Precorrin 5 (R05181, EC 2.1.1.133). Catalysed by precorrin-4/cobalt-precorrin-4 C11-methyltransferase: cobM (ERDMAN_2286).
Step 6: Precorrin 5 => Precorrin 6X. Reaction R05219. No gene is listed for this step.
Step 7: Precorrin 6X => Precorrin 6Y. Precorrin 6Y + NADP+ <=> Precorrin 6X + NADPH + H+ (R05150, EC 1.3.1.54). Catalysed by precorrin-6A/cobalt-precorrin-6A reductase: cobK (ERDMAN_2285).
Step 8: Precorrin 6Y => Precorrin 8X. 2 S-Adenosyl-L-methionine + Precorrin 6Y <=> 2 S-Adenosyl-L-homocysteine + Precorrin 8X + CO2 (R05149, EC 2.1.1.132). Catalysed by precorrin-6B C5,15-methyltransferase / cobalt-precorrin-6B C5,C15-methyltransferase: cobL (ERDMAN_2287).
Step 9: Precorrin 8X <=> Hydrogenobyrinate (R05177, EC 5.4.99.61). Catalysed by precorrin-8X/cobalt-precorrin-8 methylmutase: cobH (ERDMAN_2280).
Step 10: Hydrogenobyrinate => Hydrogenobyrinate a,c diamide. Hydrogenobyrinate + 2 L-Glutamine + 2 ATP + 2 H2O <=> Hydrogenobyrinate a,c diamide + 2 Orthophosphate + 2 L-Glutamate + 2 ADP (R05224, EC 6.3.5.9). Catalysed by cobyrinic acid a,c-diamide synthase: cobB (ERDMAN_3123).
Step 11: Hydrogenobyrinate a,c diamide => Cob(II)yrinate a,c diamide. Hydrogenobyrinate a,c diamide + Cobalt ion + ATP + H2O <=> Cob(II)yrinate a,c diamide + Orthophosphate + ADP + H+ (R05227, EC 6.6.1.2). Catalysed by cobaltochelatase CobN: cobN (ERDMAN_2276).

## Heme biosynthesis, plants and bacteria, glutamate => heme (module M00121, partly present)
Step 1: L-Glutamate => L-Glutamyl-tRNA(Glu). tRNA(Glu) + L-Glutamate + ATP <=> L-Glutamyl-tRNA(Glu) + Diphosphate + AMP (R05578, EC 6.1.1.17). Catalysed by glutamyl-tRNA synthetase: gltX (ERDMAN_3280).
Step 2: L-Glutamyl-tRNA(Glu) => (S)-4-Amino-5-oxopentanoate. Reaction R04109 (hemA), as in step 1 of module M00926.
Step 3: (S)-4-Amino-5-oxopentanoate => 5-Aminolevulinate. Reaction R02272 (hemL), as in step 2 of module M00926.
Step 4: 5-Aminolevulinate => Porphobilinogen. Reaction R00036 (hemB), as in step 3 of module M00926.
Step 5: Porphobilinogen => Hydroxymethylbilane. Reaction R00084 (hemC), as in step 4 of module M00926.
Step 6: Hydroxymethylbilane => Uroporphyrinogen III. Reaction R03165 (ERDMAN_0288, hemD), as in step 5 of module M00926.
Step 7: Uroporphyrinogen III => Coproporphyrinogen III. Reaction R03197 (hemE), as in step 6 of module M00926.
Step 8: Coproporphyrinogen III => Protoporphyrinogen IX. Reaction R03220 or R06895. No gene is listed for this step.
Step 9: Protoporphyrinogen IX => Protoporphyrin. Protoporphyrinogen IX + 3 Oxygen <=> Protoporphyrin + 3 Hydrogen peroxide (R03222, EC 1.3.3.4). Catalysed by protoporphyrinogen/coproporphyrinogen III oxidase: hemY.
Step 10: Protoporphyrin => Heme. Protoporphyrin + Fe2+ <=> Heme + 2 H+ (R00310, EC 4.98.1.1). Catalysed by protoporphyrin/coproporphyrin ferrochelatase: hemH.

## Further reactions
Cobalt-sirohydrochlorin => Cobalt-factor III. Cobalt-sirohydrochlorin + S-Adenosyl-L-methionine <=> Cobalt-factor III + S-Adenosyl-L-homocysteine (R05808, EC 2.1.1.151). Catalysed by precorrin-2 C20-methyltransferase / precorrin-3B C17-methyltransferase: cobI.
Cobalt-precorrin 4 => Cobalt-precorrin 5A. Cobalt-precorrin 4 + S-Adenosyl-L-methionine <=> Cobalt-precorrin 5A + S-Adenosyl-L-homocysteine (R05810, EC 2.1.1.271). Catalysed by precorrin-4/cobalt-precorrin-4 C11-methyltransferase: cobM.
Cobalt-precorrin 6 => Cobalt-dihydro-precorrin 6. Cobalt-precorrin 6 + NADH + H+ <=> Cobalt-dihydro-precorrin 6 + NAD+ (R05812, EC 1.3.1.106). Catalysed by precorrin-6A/cobalt-precorrin-6A reductase: cobK.
Cobalt-dihydro-precorrin 6 => Cobalt-precorrin 7. Cobalt-dihydro-precorrin 6 + S-Adenosyl-L-methionine <=> Cobalt-precorrin 7 + S-Adenosyl-L-homocysteine + CO2 (R07774, EC 2.1.1.196). Catalysed by precorrin-6B C5,15-methyltransferase / cobalt-precorrin-6B C5,C15-methyltransferase: cobL.
Cobalt-precorrin 7 => Cobalt-precorrin 8. Cobalt-precorrin 7 + S-Adenosyl-L-methionine <=> Cobalt-precorrin 8 + S-Adenosyl-L-homocysteine (R07775, EC 2.1.1.289). Catalysed by precorrin-6B C5,15-methyltransferase / cobalt-precorrin-6B C5,C15-methyltransferase: cobL.
Cobalt-precorrin 8 <=> Cobyrinate (R05814, EC 5.4.99.60). Catalysed by precorrin-8X/cobalt-precorrin-8 methylmutase: cobH.
Cobyrinate => Cob(II)yrinate a,c diamide. Cobyrinate + 2 L-Glutamine + 2 ATP + 2 H2O <=> Cob(II)yrinate a,c diamide + 2 L-Glutamate + 2 ADP + 2 Orthophosphate (R05815, EC 6.3.5.11). Catalysed by cobyrinic acid a,c-diamide synthase: cobB.
Cob(I)yrinate a,c diamide => Adenosyl cobyrinate a,c diamide. Cob(I)yrinate a,c diamide + ATP <=> Adenosyl cobyrinate a,c diamide + Triphosphate (R05220, EC 2.5.1.17). Catalysed by cob(I)alamin adenosyltransferase: ERDMAN_1467; cob(I)alamin adenosyltransferase: cobO.
Uroporphyrinogen I => Coproporphyrinogen I. Uroporphyrinogen I <=> Coproporphyrinogen I + 4 CO2 (R04972, EC 4.1.1.37). Catalysed by uroporphyrinogen decarboxylase: hemE.
Protoporphyrin => Magnesium protoporphyrin. ATP + Protoporphyrin + Magnesium cation + H2O <=> ADP + Orthophosphate + Magnesium protoporphyrin + 2 H+ (R03877, EC 6.6.1.1). Catalysed by magnesium chelatase subunit D: ERDMAN_3125; magnesium chelatase subunit I: ERDMAN_1060.
Fe2+ => Fe3+. Oxygen + 4 Fe2+ + 4 H+ <=> 4 Fe3+ + 2 H2O (R00078, EC 1.16.3.1). Catalysed by bacterioferritin: bfrA (ERDMAN_2068); bacterioferritin B: bfrB (ERDMAN_4208); multicopper oxidase: ERDMAN_0938.
Biliverdin => Bilirubin. Bilirubin + Oxidised coenzyme F420-(gamma-Glu)n <=> Biliverdin + Reduced coenzyme F420-(gamma-Glu)n (R12481, EC 1.3.98.-). Catalysed by F420H(2)-dependent biliverdin reductase: ERDMAN_2289.
Heme => Heme O. Heme + H2O + trans,trans-Farnesyl diphosphate <=> Heme O + Diphosphate (R07411, EC 2.5.1.141). Catalysed by heme o synthase: ctaB (ERDMAN_1616).
Heme O => Heme A. Heme O + H2O + 2 Acceptor <=> Heme A + 2 Reduced acceptor (R07412, EC 1.17.99.9). Catalysed by heme a synthase: ERDMAN_1622.
Cob(I)alamin => Cobamide coenzyme. ATP + Cob(I)alamin <=> Triphosphate + Cobamide coenzyme (R01492, EC 2.5.1.17). Catalysed by cob(I)alamin adenosyltransferase: ERDMAN_1467; cob(I)alamin adenosyltransferase: cobO.
Cobinamide => Adenosyl cobinamide. ATP + Cobinamide <=> Triphosphate + Adenosyl cobinamide (R07268, EC 2.5.1.17). Catalysed by cob(I)alamin adenosyltransferase: ERDMAN_1467; cob(I)alamin adenosyltransferase: cobO.

## Modules complete in this genome
Cobalamin biosynthesis, cobyrinate a,c-diamide => cobalamin (M00122)
Siroheme biosynthesis, glutamyl-tRNA => siroheme (M00846)
Heme biosynthesis, bacteria, glutamyl-tRNA => coproporphyrin III => heme (M00926)
